A KEGG organism pathway
Organism: Lipotes vexillifer (Yangtze River dolphin) (Eukaryotes > Animals > Mammals > Artiodactyla) (part 3 of 15)
Projected from a reference pathway through KEGG orthologs, so not all of it need apply to this organism.

Reaction sequence 13
(5) (GlcN)1 (Ino(acyl)-P)1 (Man)1 <=> (GlcN)1 (Ino(acyl)-P)1 (Man)2. G00146 + Dolichyl phosphate D-mannose <=> G13128 + Dolichyl phosphate (R12350, EC 2.4.1.-). Catalysed by GPI mannosyltransferase 2: PIGV (103086090).
(6) (GlcN)1 (Ino(acyl)-P)1 (Man)2 <=> (GlcN)1 (Ino(acyl)-P)1 (Man)2 (EtN)1 (P)1. G13128 + Phosphatidylethanolamine <=> G00148 + 1,2-Diacyl-sn-glycerol (R12351, EC 2.7.-.-). Catalysed by GPI ethanolamine phosphate transferase 1: PIGN (103083501).
(7) (GlcN)1 (Ino(acyl)-P)1 (Man)2 (EtN)1 (P)1 <=> (GlcN)1 (Ino(acyl)-P)1 (Man)3 (EtN)1 (P)1. Dolichyl phosphate D-mannose + G00148 <=> Dolichyl phosphate + G00149 (R05922, EC 2.4.1.-). Catalysed by GPI mannosyltransferase 3: PIGB (103081684).
(8) (GlcN)1 (Ino(acyl)-P)1 (Man)3 (EtN)1 (P)1 <=> (GlcN)1 (Ino(acyl)-P)1 (Man)3 (EtN)2 (P)2. Phosphatidylethanolamine + G00149 <=> 1,2-Diacyl-sn-glycerol + G13044 (R08107, EC 2.7.-.-). Catalysed by GPI ethanolamine phosphate transferase 2/3 subunit F: PIGF (103085809); GPI ethanolamine phosphate transferase 3 subunit O: PIGO (103081043).
(9) (GlcN)1 (Ino(acyl)-P)1 (Man)3 (EtN)2 (P)2 <=> (GlcN)1 (Ino(acyl)-P)1 (Man)3 (EtN)3 (P)3. Phosphatidylethanolamine + G13044 <=> 1,2-Diacyl-sn-glycerol + G13152 (R12702, EC 2.7.-.-). Catalysed by GPI ethanolamine phosphate transferase 2/3 subunit F: PIGF; ethanolamine phosphate transferase 2 subunit G: PIGG (103091338).

Reaction sequence 14
(1) Oxaloacetate <=> Phosphoenolpyruvate. GTP + Oxaloacetate <=> GDP + Phosphoenolpyruvate + CO2 (R00431, EC 4.1.1.32). Catalysed by phosphoenolpyruvate carboxykinase (GTP): PCK1 (103082904), PCK2 (103089912). Alternatively: ITP + Oxaloacetate <=> IDP + Phosphoenolpyruvate + CO2 (R00726, EC 4.1.1.32). Catalysed by phosphoenolpyruvate carboxykinase (GTP): PCK1, PCK2.
(2) Phosphoenolpyruvate <=> 2-Phospho-D-glycerate. Reaction R00658 (ENO1, ENO2, ENO3, ENO4), as in step 9 of reaction sequence 8.
(3) 2-Phospho-D-glycerate <=> 3-Phospho-D-glycerate. Reaction R01518 (PGAM2, PGAM1, BPGM), as in step 8 of reaction sequence 8.
(4) 3-Phospho-D-glycerate <=> 3-Phospho-D-glyceroyl phosphate. Reaction R01512 (PGK1), as in step 7 of reaction sequence 8.
(5) 3-Phospho-D-glyceroyl phosphate <=> D-Glyceraldehyde 3-phosphate. Reaction R01061 (GAPDH, 103078790, GAPDHS), as in step 6 of reaction sequence 8.
(6) D-Glyceraldehyde 3-phosphate <=> Glycerone phosphate. Reaction R01015 (TPI1), as in step 5 of reaction sequence 8.
(7) Glycerone phosphate + D-Glyceraldehyde 3-phosphate <=> D-Fructose 1,6-bisphosphate. Reaction R01068 (ALDOA, ALDOC, ALDOB), as in step 4 of reaction sequence 8.
(8) D-Fructose 1,6-bisphosphate <=> D-Fructose 6-phosphate. D-Fructose 1,6-bisphosphate + H2O <=> D-Fructose 6-phosphate + Orthophosphate (R00762, EC 3.1.3.11). Catalysed by fructose-1,6-bisphosphatase I: FBP2 (103085574), FBP1 (103085849).

Reaction sequence 15
(1) (GlcNAc)3 (Man)5 (Asn)1 <=> (GlcNAc)3 (Man)3 (Asn)1. G00013 + 2 H2O <=> G00014 + 2 alpha-D-Mannose (R05984, EC 3.2.1.114). Catalysed by alpha-mannosidase II: MAN2A2 (103074675), MAN2A1 (103076739).
(2) (GlcNAc)3 (Man)3 (Asn)1 <=> (GlcNAc)4 (Man)3 (Asn)1. UDP-N-acetyl-D-glucosamine + G00014 <=> UDP + G00015 (R05985, EC 2.4.1.143). Catalysed by alpha-1,6-mannosyl-glycoprotein beta-1,2-N-acetylglucosaminyltransferase: MGAT2 (103084076).
(3) (GlcNAc)4 (Man)3 (Asn)1 <=> (GlcNAc)5 (Man)3 (Asn)1. UDP-N-acetyl-D-glucosamine + G00015 <=> UDP + G00019 (R05986, EC 2.4.1.144). Catalysed by beta-1,4-mannosyl-glycoprotein beta-1,4-N-acetylglucosaminyltransferase: MGAT3 (103083856).
(4) From the product of step 2: (GlcNAc)4 (Man)3 (Asn)1 <=> (GlcNAc)5 (Man)3 (Asn)1. UDP-N-acetyl-D-glucosamine + G00015 <=> UDP + G00020 (R05987, EC 2.4.1.145). Catalysed by alpha-1,3-mannosylglycoprotein beta-1,4-N-acetylglucosaminyltransferase A/B: MGAT4A (103075784), MGAT4B (103086020).
(5) (GlcNAc)5 (Man)3 (Asn)1 <=> (GlcNAc)6 (Man)3 (Asn)1. UDP-N-acetyl-D-glucosamine + G00020 <=> UDP + G00021 (R05991, EC 2.4.1.155). Catalysed by alpha-1,3(6)-mannosylglycoprotein beta-1,6-N-acetyl-glucosaminyltransferase: MGAT5 (103072240); mannosyl alpha-1,6-glycoprotein beta-1,6-N-acetyl-glucosaminyltransferase, isozyme B: MGAT5B (103090911).
(6) (GlcNAc)6 (Man)3 (Asn)1 <=> (GlcNAc)7 (Man)3 (Asn)1. UDP-N-acetyl-D-glucosamine + G00021 <=> UDP + G00022 (R05992, EC 2.4.1.201). Catalysed by alpha-1,3-mannosylglycoprotein beta-1,4-N-acetylglucosaminyltransferase C: MGAT4C (103080459).
(7) From the product of step 2: (GlcNAc)4 (Man)3 (Asn)1 <=> Core fucose. GDP-L-fucose + G00015 <=> GDP + Core fucose (R05988, EC 2.4.1.68). Catalysed by glycoprotein 6-alpha-L-fucosyltransferase: FUT8 (103072802).
(8) Core fucose <=> (Gal)2 (GlcNAc)4 (LFuc)1 (Man)3 (Asn)1. 2 UDP-D-galactose + Core fucose <=> 2 UDP + G00017 (R05989, EC 2.4.1.38). Catalysed by beta-1,4-galactosyltransferase 1: B4GALT1 (103086401); beta-1,4-galactosyltransferase 2: B4GALT2 (103086978); beta-1,4-galactosyltransferase 3: B4GALT3 (103083911).
(9) (Gal)2 (GlcNAc)4 (LFuc)1 (Man)3 (Asn)1 <=> DS 3. 2 CMP-N-acetylneuraminate + G00017 <=> 2 CMP + DS 3 (R05990, EC 2.4.3.1). Catalysed by beta-galactoside alpha-2,6-sialyltransferase (sialyltransferase 1): ST6GAL1 (103086030).

Reaction sequence 16
(1) AMP <=> IMP. AMP + H2O <=> IMP + Ammonia (R00181, EC 3.5.4.6). Catalysed by AMP deaminase: AMPD2 (103078898), AMPD3 (103088000), AMPD1 (103090507).
(2) IMP <=> Inosine. IMP + H2O <=> Inosine + Orthophosphate (R01126, EC 3.1.3.5). Catalysed by 5'-nucleotidase: NT5M (103070154), NT5C1B (103077214), NT5C2 (103082017), NT5C (103082671), NT5C1A (103087902); 5'-nucleotidase: NT5E (103075957).
(3) From the substrate of step 1: AMP <=> Adenosine. AMP + H2O <=> Adenosine + Orthophosphate (R00183, EC 3.1.3.5). Catalysed by 5'-nucleotidase: NT5M, NT5C1B, NT5C2, NT5C, NT5C1A; 5'-nucleotidase: NT5E.
(4) Adenosine <=> Inosine. Adenosine + H2O <=> Inosine + Ammonia (R01560, EC 3.5.4.4). Catalysed by adenosine deaminase: ADA (103077300); purine-nucleoside/S-methyl-5'-thioadenosine phosphorylase / adenosine deaminase: LACC1; adenosine deaminase CECR1: ADA2 (103087803).
(5) Inosine <=> Hypoxanthine. Inosine + Orthophosphate <=> Hypoxanthine + alpha-D-Ribose 1-phosphate (R01863, EC 2.4.2.1). Catalysed by purine-nucleoside phosphorylase: PNP (103084715); purine-nucleoside/S-methyl-5'-thioadenosine phosphorylase / adenosine deaminase: LACC1.
(6) Hypoxanthine <=> Xanthine. Hypoxanthine + NAD+ + H2O <=> Xanthine + NADH + H+ (R01768, EC 1.17.1.4). Catalysed by xanthine dehydrogenase/oxidase: XDH (103084498). Alternatively: Hypoxanthine + Oxygen + H2O <=> Xanthine + Hydrogen peroxide (R01769, EC 1.17.3.2). Catalysed by xanthine dehydrogenase/oxidase: XDH.
(7) Xanthine <=> Urate. Xanthine + NAD+ + H2O <=> Urate + NADH + H+ (R02103, EC 1.17.1.4). Catalysed by xanthine dehydrogenase/oxidase: XDH. Alternatively: Xanthine + H2O + Oxygen <=> Urate + Hydrogen peroxide (R02107, EC 1.17.3.2). Catalysed by xanthine dehydrogenase/oxidase: XDH.

Reaction sequence 17
(1) ADP <=> dADP. dADP + Thioredoxin disulfide + H2O <=> Thioredoxin + ADP (R02017, EC 1.17.4.1). Catalysed by ribonucleoside-diphosphate reductase subunit M1: RRM1 (103086289); ribonucleoside-diphosphate reductase subunit M2: RRM2 (103084791), RRM2B (103085179).
(2) dADP <=> dATP. ATP + dADP <=> ADP + dATP (R01137, EC 2.7.4.6). Catalysed by nucleoside-diphosphate kinase: NME7 (103068448), NME3 (103070725), NME2 (103080718), NME1 (103081163), NME4 (103083854), NME6 (103086487); adenylate/nucleoside-diphosphate kinase: AK9 (103090345).
(3) New starting compound: GDP <=> dGDP. dGDP + Thioredoxin disulfide + H2O <=> GDP + Thioredoxin (R02019, EC 1.17.4.1). Catalysed by ribonucleoside-diphosphate reductase subunit M1: RRM1; ribonucleoside-diphosphate reductase subunit M2: RRM2, RRM2B.
(4) dGDP <=> dGTP. ATP + dGDP <=> ADP + dGTP (R01857, EC 2.7.4.6). Catalysed by nucleoside-diphosphate kinase: NME7, NME3, NME2, NME1, NME4, NME6; adenylate/nucleoside-diphosphate kinase: AK9.
(5) New starting compound: CDP <=> dCDP. dCDP + Thioredoxin disulfide + H2O <=> Thioredoxin + CDP (R02024, EC 1.17.4.1). Catalysed by ribonucleoside-diphosphate reductase subunit M1: RRM1; ribonucleoside-diphosphate reductase subunit M2: RRM2, RRM2B.
(6) dCDP <=> dCTP. ATP + dCDP <=> ADP + dCTP (R02326, EC 2.7.4.6). Catalysed by nucleoside-diphosphate kinase: NME7, NME3, NME2, NME1, NME4, NME6; adenylate/nucleoside-diphosphate kinase: AK9.
(7) New starting compound: UDP <=> dUDP. dUDP + Thioredoxin disulfide + H2O <=> Thioredoxin + UDP (R02018, EC 1.17.4.1). Catalysed by ribonucleoside-diphosphate reductase subunit M1: RRM1; ribonucleoside-diphosphate reductase subunit M2: RRM2, RRM2B.
(8) dUDP <=> dUTP. ATP + dUDP <=> ADP + dUTP (R02331, EC 2.7.4.6). Catalysed by nucleoside-diphosphate kinase: NME7, NME3, NME2, NME1, NME4, NME6; adenylate/nucleoside-diphosphate kinase: AK9.

Reaction sequence 18 (genes listed for only part of it)
(1) UDP-glucose <=> UDP-glucuronate. UDP-glucose + H2O + 2 NAD+ <=> UDP-glucuronate + 2 NADH + 2 H+ (R00286, EC 1.1.1.22). Catalysed by UDPglucose 6-dehydrogenase: UGDH (103070599).
(2) UDP-glucuronate <=> beta-D-Glucuronoside. UDP-glucuronate + ROH <=> UDP + beta-D-Glucuronoside (R01383, EC 2.4.1.17). Catalysed by glucuronosyltransferase: UGT1A10 (103071045), 103071327, UGT1A1 (103078119), 103078627, UGT2B4 (103081112).
(3) beta-D-Glucuronoside <=> D-Glucuronate. H2O + beta-D-Glucuronoside <=> D-Glucuronate + Alcohol (R01478, EC 3.2.1.31). Catalysed by beta-glucuronidase: GUSB (103091194); klotho: KL (103075020).
(4) D-Glucuronate <=> L-Gulonate. L-Gulonate + NADP+ <=> D-Glucuronate + NADPH + H+ (R01481, EC 1.1.1.2). Catalysed by alcohol dehydrogenase (NADP+): AKR1A1 (103076421).
(5) L-Gulonate <=> 3-Dehydro-L-gulonate. L-Gulonate + NAD+ <=> 3-Dehydro-L-gulonate + NADH + H+ (R02640, EC 1.1.1.45). Catalysed by L-gulonate 3-dehydrogenase: CRYL1 (103070582).
(6) 3-Dehydro-L-gulonate <=> L-Xylulose. Reaction R01905. No gene is listed for this step.
(7) L-Xylulose <=> Xylitol. Xylitol + NADP+ <=> L-Xylulose + NADPH + H+ (R01904, EC 1.1.1.10). Catalysed by L-xylulose reductase: DCXR (103079231).
(8) Xylitol <=> D-Xylulose. Xylitol + NAD+ <=> D-Xylulose + NADH + H+ (R01896, EC 1.1.1.14). Catalysed by L-iditol 2-dehydrogenase: SORD (103071699).
(9) D-Xylulose <=> D-Xylulose 5-phosphate. ATP + D-Xylulose <=> ADP + D-Xylulose 5-phosphate (R01639, EC 2.7.1.17). Catalysed by xylulokinase: XYLB (103087493).

Reaction sequence 19 (genes listed for only part of it)
(1) Heparan sulfate <=> (GlcA)2 (GlcN)1 (GlcNAc)1 (LIdoA)1 (S)4. Heparan sulfate + H2O <=> Heparan sulfate + G13034 (R07811, EC 3.2.1.166, 3.2.1.-). Catalysed by heparanase: HPSE (103084178); heparanase 2: HPSE2 (103073307).
(2) (GlcA)2 (GlcN)1 (GlcNAc)1 (LIdoA)1 (S)4 <=> (GlcA)2 (GlcN)1 (GlcNAc)1 (LIdoA)1 (S)3. G13034 + H2O <=> G13035 + Sulfate (R07812, EC 3.1.6.13). Catalysed by iduronate 2-sulfatase: IDS (103078281).
(3) (GlcA)2 (GlcN)1 (GlcNAc)1 (LIdoA)1 (S)3 <=> (GlcA)2 (GlcN)1 (GlcNAc)1 (S)3. G13035 + H2O <=> G13036 + L-Iduronic acid (R07813, EC 3.2.1.76). Catalysed by L-iduronidase: IDUA (103070974).
(4) (GlcA)2 (GlcN)1 (GlcNAc)1 (S)3 <=> (GlcA)2 (GlcN)1 (GlcNAc)1 (S)2. G13036 + H2O <=> G13037 + Sulfate (R07814, EC 3.10.1.1). Catalysed by N-sulfoglucosamine sulfohydrolase: SGSH (103089895).
(5) (GlcA)2 (GlcN)1 (GlcNAc)1 (S)2 <=> (GlcA)2 (GlcNAc)2 (S)2. Acetyl-CoA + G13037 <=> CoA + G13038 (R07815, EC 2.3.1.78). Catalysed by heparan-alpha-glucosaminide N-acetyltransferase: HGSNAT (103085420).
(6) (GlcA)2 (GlcNAc)2 (S)2 <=> (GlcA)2 (GlcNAc)1 (S)2. G13038 + H2O <=> G13039 + N-Acetyl-D-glucosamine (R07816, EC 3.2.1.50). Catalysed by alpha-N-acetylglucosaminidase: NAGLU (103069798).
(7) (GlcA)2 (GlcNAc)1 (S)2 <=> (GlcA)2 (GlcNAc)1 (S)1. Reaction R07817. No gene is listed for this step.
(8) (GlcA)2 (GlcNAc)1 (S)1 <=> (GlcA)1 (GlcNAc)1 (S)1. G13040 + H2O <=> G09660 + D-Glucuronate (R07818, EC 3.2.1.31). Catalysed by beta-glucuronidase: GUSB.
(9) (GlcA)1 (GlcNAc)1 (S)1 <=> (GlcA)1 (GlcNAc)1. G09660 + H2O <=> G02632 + Sulfate (R07819, EC 3.1.6.14). Catalysed by N-acetylglucosamine-6-sulfatase: GNS (103082537).

Reaction sequence 20
(1) (6Z,9Z,12Z,15Z,18Z,21Z)-Tetracosahexaenoyl-CoA => (2E,6Z,9Z,12Z,15Z,18Z,21Z)-Tetracosaheptaenoyl-CoA. (6Z,9Z,12Z,15Z,18Z,21Z)-Tetracosahexaenoyl-CoA + Oxygen <=> (2E,6Z,9Z,12Z,15Z,18Z,21Z)-Tetracosaheptaenoyl-CoA + Hydrogen peroxide (R07934, EC 1.3.3.6). Catalysed by acyl-CoA oxidase: ACOX1, ACOX3.
(2) (2E,6Z,9Z,12Z,15Z,18Z,21Z)-Tetracosaheptaenoyl-CoA => (3R,6Z,9Z,12Z,15Z,18Z,21Z)-3-Hydroxytetracosahexaenoyl-CoA. (3R,6Z,9Z,12Z,15Z,18Z,21Z)-3-Hydroxytetracosahexaenoyl-CoA <=> (2E,6Z,9Z,12Z,15Z,18Z,21Z)-Tetracosaheptaenoyl-CoA + H2O (R07935, EC 4.2.1.119). Catalysed by (3R)-3-hydroxyacyl-CoA dehydrogenase / 3a,7a,12a-trihydroxy-5b-cholest-24-enoyl-CoA hydratase / enoyl-CoA hydratase 2: HSD17B4 (103084787).
(3) (3R,6Z,9Z,12Z,15Z,18Z,21Z)-3-Hydroxytetracosahexaenoyl-CoA => (6Z,9Z,12Z,15Z,18Z,21Z)-3-Oxotetracosahexaenoyl-CoA. (3R,6Z,9Z,12Z,15Z,18Z,21Z)-3-Hydroxytetracosahexaenoyl-CoA + NAD+ <=> (6Z,9Z,12Z,15Z,18Z,21Z)-3-Oxotetracosahexaenoyl-CoA + NADH + H+ (R07936, EC 1.1.1.-). Catalysed by (3R)-3-hydroxyacyl-CoA dehydrogenase / 3a,7a,12a-trihydroxy-5b-cholest-24-enoyl-CoA hydratase / enoyl-CoA hydratase 2: HSD17B4.
(4) (6Z,9Z,12Z,15Z,18Z,21Z)-3-Oxotetracosahexaenoyl-CoA => (4Z,7Z,10Z,13Z,16Z,19Z)-Docosahexaenoyl-CoA. (4Z,7Z,10Z,13Z,16Z,19Z)-Docosahexaenoyl-CoA + Acetyl-CoA <=> CoA + (6Z,9Z,12Z,15Z,18Z,21Z)-3-Oxotetracosahexaenoyl-CoA (R07937, EC 2.3.1.16, 2.3.1.176). Catalysed by acetyl-CoA acyltransferase 1: ACAA1; sterol carrier protein 2: 103081853.
(5) New starting compound: (6Z,9Z,12Z,15Z,18Z)-Tetracosapentaenoyl-CoA => (2E,6Z,9Z,12Z,15Z,18Z)-Tetracosahexaenoyl-CoA. (6Z,9Z,12Z,15Z,18Z)-Tetracosapentaenoyl-CoA + Oxygen <=> (2E,6Z,9Z,12Z,15Z,18Z)-Tetracosahexaenoyl-CoA + Hydrogen peroxide (R07950, EC 1.3.3.6). Catalysed by acyl-CoA oxidase: ACOX1, ACOX3.
(6) (2E,6Z,9Z,12Z,15Z,18Z)-Tetracosahexaenoyl-CoA => (3R,6Z,9Z,12Z,15Z,18Z)-3-Hydroxytetracosapentaenoyl-CoA. (3R,6Z,9Z,12Z,15Z,18Z)-3-Hydroxytetracosapentaenoyl-CoA <=> (2E,6Z,9Z,12Z,15Z,18Z)-Tetracosahexaenoyl-CoA + H2O (R07951, EC 4.2.1.119). Catalysed by (3R)-3-hydroxyacyl-CoA dehydrogenase / 3a,7a,12a-trihydroxy-5b-cholest-24-enoyl-CoA hydratase / enoyl-CoA hydratase 2: HSD17B4.
(7) (3R,6Z,9Z,12Z,15Z,18Z)-3-Hydroxytetracosapentaenoyl-CoA => (6Z,9Z,12Z,15Z,18Z)-3-Oxotetracosapentaenoyl-CoA. (3R,6Z,9Z,12Z,15Z,18Z)-3-Hydroxytetracosapentaenoyl-CoA + NAD+ <=> (6Z,9Z,12Z,15Z,18Z)-3-Oxotetracosapentaenoyl-CoA + NADH + H+ (R07952, EC 1.1.1.-). Catalysed by (3R)-3-hydroxyacyl-CoA dehydrogenase / 3a,7a,12a-trihydroxy-5b-cholest-24-enoyl-CoA hydratase / enoyl-CoA hydratase 2: HSD17B4.
(8) (6Z,9Z,12Z,15Z,18Z)-3-Oxotetracosapentaenoyl-CoA => (4Z,7Z,10Z,13Z,16Z)-Docosapentaenoyl-CoA. (4Z,7Z,10Z,13Z,16Z)-Docosapentaenoyl-CoA + Acetyl-CoA <=> CoA + (6Z,9Z,12Z,15Z,18Z)-3-Oxotetracosapentaenoyl-CoA (R07953, EC 2.3.1.16, 2.3.1.176). Catalysed by acetyl-CoA acyltransferase 1: ACAA1; sterol carrier protein 2: 103081853.

Reaction sequence 21
(1) Glycine <=> 5-Aminolevulinate. Succinyl-CoA + Glycine <=> 5-Aminolevulinate + CoA + CO2 (R00830, EC 2.3.1.37). Catalysed by 5-aminolevulinate synthase: ALAS2 (103072141), ALAS1 (103084400).
(2) 5-Aminolevulinate <=> Porphobilinogen. 2 5-Aminolevulinate <=> Porphobilinogen + 2 H2O (R00036, EC 4.2.1.24). Catalysed by porphobilinogen synthase: ALAD (103082907).
(3) Porphobilinogen <=> Hydroxymethylbilane. 4 Porphobilinogen + H2O <=> Hydroxymethylbilane + 4 Ammonia (R00084, EC 2.5.1.61). Catalysed by hydroxymethylbilane synthase: HMBS (103085243).
(4) Hydroxymethylbilane <=> Uroporphyrinogen III. Hydroxymethylbilane <=> Uroporphyrinogen III + H2O (R03165, EC 4.2.1.75). Catalysed by uroporphyrinogen-III synthase: UROS (103070979), 103086247.
(5) Uroporphyrinogen III <=> Coproporphyrinogen III. Uroporphyrinogen III <=> Coproporphyrinogen III + 4 CO2 (R03197, EC 4.1.1.37). Catalysed by uroporphyrinogen decarboxylase: UROD (103073474).
(6) Coproporphyrinogen III <=> Protoporphyrinogen IX. Coproporphyrinogen III + Oxygen <=> Protoporphyrinogen IX + 2 CO2 + 2 H2O (R03220, EC 1.3.3.3). Catalysed by coproporphyrinogen III oxidase: CPOX (103079414).
(7) Protoporphyrinogen IX <=> Protoporphyrin. Protoporphyrinogen IX + 3 Oxygen <=> Protoporphyrin + 3 Hydrogen peroxide (R03222, EC 1.3.3.4). Catalysed by protoporphyrinogen/coproporphyrinogen III oxidase: PPOX (103084370).
(8) Protoporphyrin <=> Heme. Protoporphyrin + Fe2+ <=> Heme + 2 H+ (R00310, EC 4.98.1.1). Catalysed by protoporphyrin/coproporphyrin ferrochelatase: FECH (103079998).

Reaction sequence 22
(1) (25S)-3alpha,7alpha,12alpha-Trihydroxy-5beta-cholestan-26-oyl-CoA <=> (24E)-3alpha,7alpha,12alpha-Trihydroxy-5beta-cholest-24-enoyl-CoA. (25S)-3alpha,7alpha,12alpha-Trihydroxy-5beta-cholestan-26-oyl-CoA + Acceptor <=> (24E)-3alpha,7alpha,12alpha-Trihydroxy-5beta-cholest-24-enoyl-CoA + Reduced acceptor (R08735, EC 1.17.99.3). Catalysed by 3alpha,7alpha,12alpha-trihydroxy-5beta-cholestanoyl-CoA 24-hydroxylase: ACOX2 (103086040).
(2) (24E)-3alpha,7alpha,12alpha-Trihydroxy-5beta-cholest-24-enoyl-CoA <=> (24R,25R)-3alpha,7alpha,12alpha,24-Tetrahydroxy-5beta-cholestanoyl-CoA. (24R,25R)-3alpha,7alpha,12alpha,24-Tetrahydroxy-5beta-cholestanoyl-CoA <=> (24E)-3alpha,7alpha,12alpha-Trihydroxy-5beta-cholest-24-enoyl-CoA + H2O (R04813, EC 4.2.1.107). Catalysed by (3R)-3-hydroxyacyl-CoA dehydrogenase / 3a,7a,12a-trihydroxy-5b-cholest-24-enoyl-CoA hydratase / enoyl-CoA hydratase 2: HSD17B4.
(3) (24R,25R)-3alpha,7alpha,12alpha,24-Tetrahydroxy-5beta-cholestanoyl-CoA <=> 3alpha,7alpha,12alpha-Trihydroxy-5beta-24-oxocholestanoyl-CoA. (24R,25R)-3alpha,7alpha,12alpha,24-Tetrahydroxy-5beta-cholestanoyl-CoA + NAD+ <=> 3alpha,7alpha,12alpha-Trihydroxy-5beta-24-oxocholestanoyl-CoA + NADH + H+ (R04812, EC 1.1.1.-). Catalysed by (3R)-3-hydroxyacyl-CoA dehydrogenase / 3a,7a,12a-trihydroxy-5b-cholest-24-enoyl-CoA hydratase / enoyl-CoA hydratase 2: HSD17B4.
(4) 3alpha,7alpha,12alpha-Trihydroxy-5beta-24-oxocholestanoyl-CoA <=> Choloyl-CoA. Propanoyl-CoA + Choloyl-CoA <=> CoA + 3alpha,7alpha,12alpha-Trihydroxy-5beta-24-oxocholestanoyl-CoA (R03719, EC 2.3.1.176). Catalysed by sterol carrier protein 2: 103081853.
(5) New starting compound: (25S)-3alpha,7alpha-Dihydroxy-5beta-cholestanoyl-CoA <=> (24E)-3alpha,7alpha-Dihydroxy-5beta-cholest-24-enoyl-CoA. (25S)-3alpha,7alpha-Dihydroxy-5beta-cholestanoyl-CoA + Acceptor <=> (24E)-3alpha,7alpha-Dihydroxy-5beta-cholest-24-enoyl-CoA + Reduced acceptor (R08740, EC 1.17.99.3). Catalysed by 3alpha,7alpha,12alpha-trihydroxy-5beta-cholestanoyl-CoA 24-hydroxylase: ACOX2.
(6) (24E)-3alpha,7alpha-Dihydroxy-5beta-cholest-24-enoyl-CoA <=> (24R,25R)-3alpha,7alpha,24-Trihydroxy-5beta-cholestanoyl-CoA. (24E)-3alpha,7alpha-Dihydroxy-5beta-cholest-24-enoyl-CoA + H2O <=> (24R,25R)-3alpha,7alpha,24-Trihydroxy-5beta-cholestanoyl-CoA (R04809, EC 4.2.1.107). Catalysed by (3R)-3-hydroxyacyl-CoA dehydrogenase / 3a,7a,12a-trihydroxy-5b-cholest-24-enoyl-CoA hydratase / enoyl-CoA hydratase 2: HSD17B4.
(7) (24R,25R)-3alpha,7alpha,24-Trihydroxy-5beta-cholestanoyl-CoA <=> 3alpha,7alpha-Dihydroxy-5beta-24-oxocholestanoyl-CoA. (24R,25R)-3alpha,7alpha,24-Trihydroxy-5beta-cholestanoyl-CoA + NAD+ <=> 3alpha,7alpha-Dihydroxy-5beta-24-oxocholestanoyl-CoA + NADH + H+ (R04810, EC 1.1.1.-). Catalysed by (3R)-3-hydroxyacyl-CoA dehydrogenase / 3a,7a,12a-trihydroxy-5b-cholest-24-enoyl-CoA hydratase / enoyl-CoA hydratase 2: HSD17B4.
(8) 3alpha,7alpha-Dihydroxy-5beta-24-oxocholestanoyl-CoA <=> Chenodeoxycholoyl-CoA. Propanoyl-CoA + Chenodeoxycholoyl-CoA <=> CoA + 3alpha,7alpha-Dihydroxy-5beta-24-oxocholestanoyl-CoA (R04811, EC 2.3.1.176). Catalysed by sterol carrier protein 2: 103081853.

Reaction sequence 23
(1) L-Tryptophan <=> L-Formylkynurenine. L-Tryptophan + Oxygen <=> L-Formylkynurenine (R00678, EC 1.13.11.11, 1.13.11.52). Catalysed by tryptophan 2,3-dioxygenase: TDO2 (103075855); indoleamine 2,3-dioxygenase: IDO2 (103068351), IDO1 (103068620).
(2) L-Formylkynurenine <=> L-Kynurenine. L-Formylkynurenine + H2O <=> Formate + L-Kynurenine (R01959, EC 3.5.1.9). Catalysed by arylformamidase: AFMID (103072321).
(3) L-Kynurenine <=> 3-Hydroxy-L-kynurenine. L-Kynurenine + Oxygen + NADPH + H+ <=> 3-Hydroxy-L-kynurenine + NADP+ + H2O (R01960, EC 1.14.13.9). Catalysed by kynurenine 3-monooxygenase: KMO (103070760).
(4) 3-Hydroxy-L-kynurenine <=> 3-Hydroxyanthranilate. 3-Hydroxy-L-kynurenine + H2O <=> 3-Hydroxyanthranilate + L-Alanine (R02668, EC 3.7.1.3). Catalysed by kynureninase: KYNU (103082548).
(5) 3-Hydroxyanthranilate <=> 2-Amino-3-carboxymuconate semialdehyde. 3-Hydroxyanthranilate + Oxygen <=> 2-Amino-3-carboxymuconate semialdehyde (R02665, EC 1.13.11.6). Catalysed by 3-hydroxyanthranilate 3,4-dioxygenase: HAAO (103072062).
(6) 2-Amino-3-carboxymuconate semialdehyde <=> Quinolinate. Quinolinate + H2O <=> 2-Amino-3-carboxymuconate semialdehyde (R04293). Non-enzymatic.
(7) Quinolinate <=> Nicotinate D-ribonucleotide. Nicotinate D-ribonucleotide + Diphosphate + CO2 <=> Quinolinate + 5-Phospho-alpha-D-ribose 1-diphosphate (R03348, EC 2.4.2.19). Catalysed by nicotinate-nucleotide pyrophosphorylase (carboxylating): QPRT (103089526).
(8) Nicotinate D-ribonucleotide <=> Deamino-NAD+. ATP + Nicotinate D-ribonucleotide <=> Diphosphate + Deamino-NAD+ (R03005, EC 2.7.7.1, 2.7.7.18). Catalysed by nicotinamide mononucleotide adenylyltransferase: NMNAT1 (103085975), NMNAT3 (103088670), NMNAT2 (103090551).
(9) Deamino-NAD+ <=> NAD+. ATP + Deamino-NAD+ + L-Glutamine + H2O <=> AMP + Diphosphate + NAD+ + L-Glutamate (R00257, EC 6.3.5.1). Catalysed by NAD+ synthase (glutamine-hydrolysing): NADSYN1 (103088858).

Reaction sequence 24
(1) Pregnenolone <=> 17alpha-Hydroxypregnenolone. Pregnenolone + [Reduced NADPH---hemoprotein reductase] + Oxygen <=> 17alpha-Hydroxypregnenolone + [Oxidized NADPH---hemoprotein reductase] + H2O (R03783, EC 1.14.14.19). Catalysed by steroid 17alpha-monooxygenase / 17alpha-hydroxyprogesterone deacetylase: CYP17A1 (103081477).
(2) 17alpha-Hydroxypregnenolone <=> 17alpha-Hydroxyprogesterone. 17alpha-Hydroxypregnenolone + NAD+ <=> 17alpha-Hydroxyprogesterone + NADH + H+ (R03327, EC 1.1.1.145, 5.3.3.1). Catalysed by 3beta-hydroxy-Delta5-steroid dehydrogenase / steroid Delta-isomerase: 103083046.
(3) 17alpha-Hydroxyprogesterone <=> 5alpha-Pregnan-17alpha-ol-3,20-dione. 5alpha-Pregnan-17alpha-ol-3,20-dione + NADP+ <=> 17alpha-Hydroxyprogesterone + NADPH + H+ (R13215, EC 1.3.1.22). Catalysed by 3-oxo-5-alpha-steroid 4-dehydrogenase 1: SRD5A1 (103070353).
(4) 5alpha-Pregnan-17alpha-ol-3,20-dione <=> 5alpha-Pregnane-3alpha,17alpha-diol-20-one. 5alpha-Pregnan-17alpha-ol-3,20-dione + NADH + H+ <=> 5alpha-Pregnane-3alpha,17alpha-diol-20-one + NAD+ (R13216, EC 1.1.1.239). Catalysed by 17beta-estradiol 17-dehydrogenase / all-trans-retinol dehydrogenase (NAD+) / 3alpha(17beta)-hydroxysteroid dehydrogenase (NAD+): HSD17B6 (103076064).
(5) 5alpha-Pregnane-3alpha,17alpha-diol-20-one <=> Androsterone. 5alpha-Pregnane-3alpha,17alpha-diol-20-one + [Reduced NADPH---hemoprotein reductase] + Oxygen <=> Androsterone + Acetate + [Oxidized NADPH---hemoprotein reductase] + H2O (R13218, EC 1.14.14.32). Catalysed by steroid 17alpha-monooxygenase / 17alpha-hydroxyprogesterone deacetylase: CYP17A1.
(6) Androsterone <=> Androstan-3alpha,17beta-diol. Androstan-3alpha,17beta-diol + NAD+ <=> Androsterone + NADH + H+ (R13039, EC 1.1.1.51). Catalysed by aldo-keto reductase family 1 member C3: 103069218. Alternatively: Androsterone + NADPH + H+ <=> Androstan-3alpha,17beta-diol + NADP+ (R13219, EC 1.1.1.51, 1.1.1.64). Catalysed by aldo-keto reductase family 1 member C3: 103069218; testosterone 17beta-dehydrogenase (NADP+): HSD17B3 (103087691).
(7) Androstan-3alpha,17beta-diol <=> Dihydrotestosterone. Androstan-3alpha,17beta-diol + NAD+ <=> Dihydrotestosterone + NADH + H+ (R04330, EC 1.1.1.239, 1.1.1.-). Catalysed by 17beta-estradiol 17-dehydrogenase / all-trans-retinol dehydrogenase (NAD+) / 3alpha(17beta)-hydroxysteroid dehydrogenase (NAD+): HSD17B6; 11-cis-retinol dehydrogenase / 3alpha-hydroxysteroid dehydrogenase: RDH5 (103070515); retinol dehydrogenase / 3alpha-hydroxysteroid dehydrogenase: DHRS9 (103078644).

Reaction sequence 25 (genes listed for only part of it)
(1) 4-Hydroxybenzoate + all-trans-Polyprenyl diphosphate <=> 4-Hydroxy-3-polyprenylbenzoate. all-trans-Polyprenyl diphosphate + 4-Hydroxybenzoate <=> 4-Hydroxy-3-polyprenylbenzoate + Diphosphate (R05000, EC 2.5.1.39). Catalysed by 4-hydroxybenzoate polyprenyltransferase: 103072505, COQ2 (103084815).
(2) 4-Hydroxy-3-polyprenylbenzoate <=> 3,4-Dihydroxy-5-polyprenylbenzoate. 4-Hydroxy-3-polyprenylbenzoate + 2 Reduced [2Fe-2S] ferredoxin + Oxygen + 2 H+ <=> 3,4-Dihydroxy-5-polyprenylbenzoate + 2 Oxidized [2Fe-2S] ferredoxin + H2O (R08770, EC 1.14.15.45). Catalysed by 4-hydroxy-3-polyprenylbenzoate 5-hydroxylase / 2-methoxy-6-polyprenylphenol 4-hydroxylase: COQ6 (103075742).
(3) 3,4-Dihydroxy-5-polyprenylbenzoate <=> 3-Methoxy-4-hydroxy-5-polyprenylbenzoate. 3,4-Dihydroxy-5-polyprenylbenzoate + S-Adenosyl-L-methionine <=> 3-Methoxy-4-hydroxy-5-polyprenylbenzoate + S-Adenosyl-L-homocysteine (R08771, EC 2.1.1.114). Catalysed by polyprenyldihydroxybenzoate methyltransferase / 3-demethylubiquinol 3-O-methyltransferase: COQ3 (103071140).
(4) 3-Methoxy-4-hydroxy-5-polyprenylbenzoate <=> 2-Polyprenyl-6-methoxyphenol. 3-Methoxy-4-hydroxy-5-polyprenylbenzoate <=> 2-Polyprenyl-6-methoxyphenol + CO2 (R08772, EC 4.1.1.130). Catalysed by 4-hydroxy-3-methoxy-5-polyprenylbenzoate decarboxylase: COQ4 (103091551).
(5) 2-Polyprenyl-6-methoxyphenol <=> 2-Methoxy-6-all-trans-polyprenyl-1,4-benzoquinol. 2-Polyprenyl-6-methoxyphenol + 2 Reduced [2Fe-2S] ferredoxin + Oxygen + 2 H+ <=> 2-Methoxy-6-all-trans-polyprenyl-1,4-benzoquinol + 2 Oxidized [2Fe-2S] ferredoxin + H2O (R13426, EC 1.14.15.46). Catalysed by 4-hydroxy-3-polyprenylbenzoate 5-hydroxylase / 2-methoxy-6-polyprenylphenol 4-hydroxylase: COQ6.
(6) 2-Methoxy-6-all-trans-polyprenyl-1,4-benzoquinol <=> 5-Methoxy-2-methyl-3-(all-trans-polyprenyl)benzene-1,4-diol. S-Adenosyl-L-methionine + 2-Methoxy-6-all-trans-polyprenyl-1,4-benzoquinol <=> S-Adenosyl-L-homocysteine + 5-Methoxy-2-methyl-3-(all-trans-polyprenyl)benzene-1,4-diol (R09737, EC 2.1.1.201). Catalysed by 2-methoxy-6-polyprenyl-1,4-benzoquinol methylase: COQ5 (103081820).
(7) 5-Methoxy-2-methyl-3-(all-trans-polyprenyl)benzene-1,4-diol => 2-Polyprenyl-3-methyl-6-methoxy-1,4-benzoquinone. Reaction R13456. No gene is listed for this step.
(8) 2-Polyprenyl-3-methyl-6-methoxy-1,4-benzoquinone <=> 2-Polyprenyl-3-methyl-5-hydroxy-6-methoxy-1,4-benzoquinone. 2-Polyprenyl-3-methyl-6-methoxy-1,4-benzoquinone + NADH + Oxygen <=> 2-Polyprenyl-3-methyl-5-hydroxy-6-methoxy-1,4-benzoquinone + NAD+ + H2O (R13408, EC 1.14.13.253). Catalysed by 3-demethoxyubiquinone 3-hydroxylase (NADH): COQ7 (103091245).

The pathway described above: Metabolic pathways - Lipotes vexillifer (Yangtze River dolphin)
KEGG pathway lve01100
